# Microbial metabolism in diverse environments - Actinobacillus pleuropneumoniae JL03 (serotype 3) (part 2 of 2)
KEGG pathway apj01120
Organism: Actinobacillus pleuropneumoniae JL03 (serotype 3) (Prokaryotes > Bacteria > other Gammaproteobacteria > Actinobacillus)
The steps and any description are KEGG's general ones. This genome's genes are matched to them by orthology.

Further reactions:
- L-Glutamyl-tRNA(Glu) <=> (S)-4-Amino-5-oxopentanoate. L-Glutamyl-tRNA(Glu) + NADPH + H+ <=> (S)-4-Amino-5-oxopentanoate + tRNA(Glu) + NADP+ (R04109, EC 1.2.1.70). Catalysed by glutamyl-tRNA reductase: hemA (APJL_0425).
- (S)-4-Amino-5-oxopentanoate <=> 5-Aminolevulinate. 5-Aminolevulinate <=> (S)-4-Amino-5-oxopentanoate (R02272, EC 5.4.3.8). Catalysed by glutamate-1-semialdehyde 2,1-aminomutase: hemL (APJL_1583).
- 5-Aminolevulinate <=> Porphobilinogen. 2 5-Aminolevulinate <=> Porphobilinogen + 2 H2O (R00036, EC 4.2.1.24). Catalysed by porphobilinogen synthase: hemB (APJL_2036).
- Porphobilinogen <=> Hydroxymethylbilane. 4 Porphobilinogen + H2O <=> Hydroxymethylbilane + 4 Ammonia (R00084, EC 2.5.1.61). Catalysed by hydroxymethylbilane synthase: hemC (APJL_1028).
- Hydroxymethylbilane <=> Uroporphyrinogen III. Hydroxymethylbilane <=> Uroporphyrinogen III + H2O (R03165, EC 4.2.1.75). Catalysed by uroporphyrinogen-III synthase: hemD (APJL_1027).
- Uroporphyrinogen III <=> Precorrin 2. 2 S-Adenosyl-L-methionine + Uroporphyrinogen III <=> 2 S-Adenosyl-L-homocysteine + Precorrin 2 (R03194, EC 2.1.1.107). Catalysed by uroporphyrin-III C-methyltransferase / precorrin-2 dehydrogenase / sirohydrochlorin ferrochelatase: cysG (APJL_1886); uroporphyrin-III C-methyltransferase: hemX (APJL_1026).
- Precorrin 2 <=> Sirohydrochlorin. Precorrin 2 + NAD+ <=> Sirohydrochlorin + NADH + H+ (R03947, EC 1.3.1.76). Catalysed by uroporphyrin-III C-methyltransferase / precorrin-2 dehydrogenase / sirohydrochlorin ferrochelatase: cysG.
- 3-Phospho-D-glycerate <=> 3-Phosphonooxypyruvate. 3-Phospho-D-glycerate + NAD+ <=> 3-Phosphonooxypyruvate + NADH + H+ (R01513, EC 1.1.1.95). Catalysed by D-3-phosphoglycerate dehydrogenase / 2-oxoglutarate reductase: serA (APJL_1474).
- Glycerone phosphate <=> Methylglyoxal. Glycerone phosphate <=> Methylglyoxal + Orthophosphate (R01016, EC 4.2.3.3). Catalysed by methylglyoxal synthase: mgsA (APJL_1523).
- D-Ribose 5-phosphate <=> 5-Phospho-alpha-D-ribose 1-diphosphate. ATP + D-Ribose 5-phosphate <=> AMP + 5-Phospho-alpha-D-ribose 1-diphosphate (R01049, EC 2.7.6.1). Catalysed by ribose-phosphate pyrophosphokinase: prsA (APJL_0778).
- Glutaconyl-1-CoA <=> Crotonoyl-CoA. Glutaconyl-1-CoA <=> Crotonoyl-CoA + CO2 (R03028, EC 1.3.8.6, 7.2.4.5). Catalysed by carboxybiotin decarboxylase: oadB (APJL_1395).
- L-Serine <=> O-Acetyl-L-serine. L-Serine + Acetyl-CoA <=> O-Acetyl-L-serine + CoA (R00586, EC 2.3.1.30). Catalysed by serine O-acetyltransferase: cysE (APJL_1537).
- Hydrogen sulfide + O-Acetyl-L-serine <=> Acetate + L-Cysteine. O-Acetyl-L-serine + Hydrogen sulfide <=> L-Cysteine + Acetate (R00897, EC 2.5.1.47). Catalysed by cysteine synthase: cysK (APJL_0254).
- L-Serine <=> 5,10-Methylenetetrahydromethanopterin. L-Serine + 5,6,7,8-Tetrahydromethanopterin <=> 5,10-Methylenetetrahydromethanopterin + Glycine + H2O (R09099, EC 2.1.2.1). Catalysed by glycine hydroxymethyltransferase: glyA.
- 2-Phospho-D-glycerate <=> 3-Phospho-D-glycerate (R01518, EC 5.4.2.11). Catalysed by 2,3-bisphosphoglycerate-dependent phosphoglycerate mutase: gpmA (APJL_0840).
- alpha-D-Glucose 6-phosphate <=> beta-D-Fructose 6-phosphate (R02740, EC 5.3.1.9). Catalysed by glucose-6-phosphate isomerase: pgi.
- 4-Hydroxybenzoate <=> Phenol. 4-Hydroxybenzoate <=> Phenol + CO2 (R01238, EC 4.1.1.61). Catalysed by flavin prenyltransferase: ubiX (APJL_0734).
- Formate <=> CO2. Formate + NAD+ <=> H+ + CO2 + NADH (R00519, EC 1.17.1.9). Catalysed by formate dehydrogenase major subunit: bisC1 (APJL_0904), bisC2 (APJL_0905); formate dehydrogenase iron-sulfur subunit: hybA1 (APJL_0906); formate dehydrogenase subunit gamma: fdnI (APJL_0907).
- S-(Hydroxymethyl)glutathione <=> S-Formylglutathione. S-(Hydroxymethyl)glutathione + NAD+ <=> S-Formylglutathione + NADH + H+ (R06983, EC 1.1.1.284). Catalysed by S-(hydroxymethyl)glutathione dehydrogenase / alcohol dehydrogenase: adh1 (APJL_1221).
- S-Formylglutathione <=> Formate. S-Formylglutathione + H2O <=> Formate + Glutathione (R00527, EC 3.1.2.12). Catalysed by S-formylglutathione hydrolase: APJL_1217.
- D-Gluconic acid <=> 6-Phospho-D-gluconate. ATP + D-Gluconic acid <=> ADP + 6-Phospho-D-gluconate (R01737, EC 2.7.1.12). Catalysed by gluconokinase: gntK (APJL_1697).
- L-Aspartate 4-semialdehyde <=> (2S,4S)-4-Hydroxy-2,3,4,5-tetrahydrodipicolinate. L-Aspartate 4-semialdehyde + Pyruvate <=> (2S,4S)-4-Hydroxy-2,3,4,5-tetrahydrodipicolinate + H2O (R10147, EC 4.3.3.7). Catalysed by 4-hydroxy-tetrahydrodipicolinate synthase: dapA (APJL_0911).
- L-2,4-Diaminobutanoate <=> 1,3-Diaminopropane. L-2,4-Diaminobutanoate <=> 1,3-Diaminopropane + CO2 (R07650, EC 4.1.1.86). Catalysed by L-2,4-diaminobutyrate decarboxylase: ddc (APJL_2024).
- 3-Hydroxypimeloyl-CoA <=> 3-Oxopimeloyl-CoA. 3-Hydroxypimeloyl-CoA + NAD+ <=> 3-Oxopimeloyl-CoA + NADH + H+ (R05305, EC 1.1.1.35). Catalysed by 3-hydroxyacyl-CoA dehydrogenase / enoyl-CoA hydratase / 3-hydroxybutyryl-CoA epimerase: fadJ.
- 3-Oxopimeloyl-CoA <=> Glutaryl-CoA. 3-Oxopimeloyl-CoA + CoA <=> Glutaryl-CoA + Acetyl-CoA (R05586, EC 2.3.1.16). Catalysed by acetyl-CoA acyltransferase: fadI.
- 5-Hydroxyisourate <=> 5-Hydroxy-2-oxo-4-ureido-2,5-dihydro-1H-imidazole-5-carboxylate. 5-Hydroxyisourate + H2O <=> 5-Hydroxy-2-oxo-4-ureido-2,5-dihydro-1H-imidazole-5-carboxylate (R06601, EC 3.5.2.17). Catalysed by 5-hydroxyisourate hydrolase: APJL_0825.
- Urea <=> HCO3- + Ammonia. Urea + 2 H2O <=> HCO3- + 2 Ammonia (R13420, EC 3.5.1.5). Catalysed by urease subunit alpha: ureC (APJL_1649); urease subunit beta: ureB (APJL_1650); urease subunit gamma: ureA (APJL_1651).
- Ammonia <=> L-Glutamine. ATP + L-Glutamate + Ammonia <=> ADP + Orthophosphate + L-Glutamine (R00253, EC 6.3.1.2). Catalysed by glutamine synthetase: glnA (APJL_1987).
- Dimethyl sulfide <=> Dimethyl sulfoxide. Dimethyl sulfide + Menaquinone + H2O <=> Dimethyl sulfoxide + Menaquinol (R09501, EC 1.8.5.3). Catalysed by anaerobic dimethyl sulfoxide reductase subunit A: dmsA (APJL_1705); anaerobic dimethyl sulfoxide reductase subunit B: dmsB (APJL_1706); anaerobic dimethyl sulfoxide reductase subunit C: dmsC (APJL_1707).
- 3'-Phosphoadenylyl sulfate <=> Adenylyl sulfate. 3'-Phosphoadenylyl sulfate + H2O <=> Adenylyl sulfate + Orthophosphate (R00508, EC 3.1.3.7). Catalysed by 3'(2'), 5'-bisphosphate nucleotidase: cysQ (APJL_1325).
- O-Succinyl-L-homoserine + Hydrogen sulfide <=> L-Homocysteine + Succinate (R01288, EC 2.5.1.48). Catalysed by cystathionine gamma-synthase: metB (APJL_0679).
- Hydrogen sulfide <=> Polysulfide. n Hydrogen sulfide + n Quinone <=> Polysulfide + n Hydroquinone (R10152, EC 1.8.5.4). Catalysed by sulfide:quinone oxidoreductase: APJL_0509.
- Thiosulfate <=> Sulfite. Thiosulfate + Cyanide ion <=> Sulfite + Thiocyanate (R01931, EC 2.8.1.1). Catalysed by thiosulfate sulfurtransferase: pspE (APJL_0079); thiosulfate sulfurtransferase: APJL_1297.
- Carbamoyl phosphate <=> Ammonia + CO2. ATP + Ammonia + HCO3- <=> ADP + Carbamoyl phosphate + H2O (R00150, EC 2.7.2.2). Catalysed by carbamate kinase: arcC (APJL_1332).
- D-Glucose 1-phosphate <=> UDP-glucose. UTP + D-Glucose 1-phosphate <=> Diphosphate + UDP-glucose (R00289, EC 2.7.7.9). Catalysed by UTP--glucose-1-phosphate uridylyltransferase: galU (APJL_0641).
- O-Phospho-L-serine <=> L-Serine. O-Phospho-L-serine + H2O <=> L-Serine + Orthophosphate (R00582, EC 3.1.3.3). Catalysed by phosphoserine phosphatase: serB (APJL_1241).
- (R)-Lactate <=> Pyruvate. (R)-Lactate + NAD+ <=> Pyruvate + NADH + H+ (R00704, EC 1.1.1.28). Catalysed by D-lactate dehydrogenase (quinone): dld (APJL_0685).
- Ethanol <=> Acetaldehyde. Ethanol + NAD+ <=> Acetaldehyde + NADH + H+ (R00754, EC 1.1.1.1). Catalysed by S-(hydroxymethyl)glutathione dehydrogenase / alcohol dehydrogenase: adh1; acetaldehyde dehydrogenase / alcohol dehydrogenase: adh2; alcohol dehydrogenase, propanol-preferring: adh3 (APJL_2006).
- D-Fructose 1-phosphate <=> Glycerone phosphate. D-Fructose 1-phosphate <=> Glycerone phosphate + D-Glyceraldehyde (R02568, EC 4.1.2.13). Catalysed by fructose-bisphosphate aldolase, class II: fba.
- alpha-D-Glucose <=> beta-D-Glucose (R01602, EC 5.1.3.3). Catalysed by aldose 1-epimerase: galM (APJL_1013).
- D-Glucono-1,5-lactone <=> D-Gluconic acid. D-Glucono-1,5-lactone + H2O <=> D-Gluconic acid (R01519, EC 3.1.1.17). Catalysed by gluconolactonase: APJL_1595.
- Butanal <=> Butanoyl-CoA. Butanal + CoA + NAD+ <=> Butanoyl-CoA + NADH + H+ (R01172, EC 1.2.1.10). Catalysed by acetaldehyde dehydrogenase / alcohol dehydrogenase: adh2.
- Benzoyl phosphate <=> Benzoate. Benzoyl phosphate + H2O <=> Benzoate + Orthophosphate (R01421, EC 3.6.1.7). Catalysed by acylphosphatase: APJL_0144.
- Pyridoxamine <=> Pyridoxal. Pyridoxamine + H2O + Oxygen <=> Pyridoxal + Ammonia + Hydrogen peroxide (R01710, EC 1.4.3.5). Catalysed by pyridoxamine 5'-phosphate oxidase: pdxH (APJL_2059).
- Pyridoxine <=> Pyridoxal. Pyridoxine + Oxygen <=> Pyridoxal + Hydrogen peroxide (R01711, EC 1.4.3.5). Catalysed by pyridoxamine 5'-phosphate oxidase: pdxH.
- L-Homoserine <=> O-Phospho-L-homoserine. ATP + L-Homoserine <=> ADP + O-Phospho-L-homoserine (R01771, EC 2.7.1.39). Catalysed by homoserine kinase: thrB (APJL_0255).
- O-Phospho-L-homoserine <=> L-Threonine. O-Phospho-L-homoserine + H2O <=> L-Threonine + Orthophosphate (R01466, EC 4.2.3.1). Catalysed by threonine synthase: APJL_0278, thrC (APJL_1524).
- L-Homoserine <=> O-Succinyl-L-homoserine. Succinyl-CoA + L-Homoserine <=> CoA + O-Succinyl-L-homoserine (R01777, EC 2.3.1.46). Catalysed by homoserine O-acetyltransferase/O-succinyltransferase: mET2 (APJL_0467).
- Trimethylamine N-oxide <=> Trimethylamine. Trimethylamine + 2 Ferricytochrome c + H2O <=> Trimethylamine N-oxide + 2 Ferrocytochrome c + 2 H+ (R02560, EC 1.7.2.3). Catalysed by trimethylamine-N-oxide reductase (cytochrome c): torA (APJL_1834); trimethylamine-N-oxide reductase (cytochrome c): torZ (APJL_0686).
- epsilon-Caprolactone <=> 6-Hydroxyhexanoic acid. epsilon-Caprolactone + H2O <=> 6-Hydroxyhexanoic acid (R03751, EC 3.1.1.17). Catalysed by gluconolactonase: APJL_1595.
- 4-Hydroxyphenylacetate <=> 3,4-Dihydroxyphenylacetate. 4-Hydroxyphenylacetate + Oxygen + NADH + H+ <=> 3,4-Dihydroxyphenylacetate + NAD+ + H2O (R02698, EC 1.14.14.9). Catalysed by flavin reductase (NADH): hpaC (APJL_1367).
- N-Succinyl-LL-2,6-diaminoheptanedioate <=> LL-2,6-Diaminoheptanedioate. N-Succinyl-LL-2,6-diaminoheptanedioate + H2O <=> Succinate + LL-2,6-Diaminoheptanedioate (R02734, EC 3.5.1.18). Catalysed by succinyl-diaminopimelate desuccinylase: dapE (APJL_1917).
- LL-2,6-Diaminoheptanedioate <=> meso-2,6-Diaminoheptanedioate (R02735, EC 5.1.1.7). Catalysed by diaminopimelate epimerase: dapF (APJL_1558).
- meso-2,6-Diaminoheptanedioate <=> L-Lysine. meso-2,6-Diaminoheptanedioate <=> L-Lysine + CO2 (R00451, EC 4.1.1.20). Catalysed by diaminopimelate decarboxylase: lysA (APJL_1551).
- L-Fucose <=> L-Fuculose (R03163, EC 5.3.1.25, 5.3.1.3). Catalysed by L-fucose/D-arabinose isomerase: fucI (APJL_1716).
- L-Fuculose <=> L-Fuculose 1-phosphate. ATP + L-Fuculose <=> ADP + L-Fuculose 1-phosphate (R03241, EC 2.7.1.51). Catalysed by L-fuculokinase: fucK (APJL_1717).
- L-Fuculose 1-phosphate <=> (S)-Lactaldehyde + Glycerone phosphate. L-Fuculose 1-phosphate <=> Glycerone phosphate + (S)-Lactaldehyde (R02262, EC 4.1.2.17). Catalysed by L-fuculose-phosphate aldolase: fucA (APJL_1719).
- D-Fructose <=> D-Fructose 1-phosphate. Protein N(pi)-phospho-L-histidine + D-Fructose <=> Protein histidine + D-Fructose 1-phosphate (R03232, EC 2.7.1.202). Catalysed by fructose PTS system EIIBC or EIIC component: fruA (APJL_0359).
- 7-Methyl-3-oxo-6-octenoyl-CoA <=> 5-Methylhex-4-enoyl-CoA + Acetyl-CoA. 7-Methyl-3-oxo-6-octenoyl-CoA + CoA <=> 5-Methylhex-4-enoyl-CoA + Acetyl-CoA (R08091, EC 2.3.1.16). Catalysed by acetyl-CoA acyltransferase: fadI.
- (2E)-5-Methylhexa-2,4-dienoyl-CoA <=> 3-Hydroxy-5-methylhex-4-enoyl-CoA. (2E)-5-Methylhexa-2,4-dienoyl-CoA + H2O <=> 3-Hydroxy-5-methylhex-4-enoyl-CoA (R08093, EC 4.2.1.17). Catalysed by 3-hydroxyacyl-CoA dehydrogenase / enoyl-CoA hydratase / 3-hydroxybutyryl-CoA epimerase: fadJ.
- 3-Hydroxy-5-methylhex-4-enoyl-CoA <=> 5-Methyl-3-oxo-4-hexenoyl-CoA. 3-Hydroxy-5-methylhex-4-enoyl-CoA + NAD+ <=> 5-Methyl-3-oxo-4-hexenoyl-CoA + NADH + H+ (R08094, EC 1.1.1.35). Catalysed by 3-hydroxyacyl-CoA dehydrogenase / enoyl-CoA hydratase / 3-hydroxybutyryl-CoA epimerase: fadJ.
- 5-Methyl-3-oxo-4-hexenoyl-CoA <=> 3-Methylcrotonyl-CoA. 5-Methyl-3-oxo-4-hexenoyl-CoA + CoA <=> 3-Methylcrotonyl-CoA + Acetyl-CoA (R08095, EC 2.3.1.16). Catalysed by acetyl-CoA acyltransferase: fadI.
- O-Phospho-L-serine <=> 3-Phosphonooxypyruvate. O-Phospho-L-serine + 2-Oxoglutarate <=> 3-Phosphonooxypyruvate + L-Glutamate (R04173, EC 2.6.1.52). Catalysed by phosphoserine aminotransferase: serC (APJL_0700).
- 2,3,4,5-Tetrahydrodipicolinate <=> (2S,4S)-4-Hydroxy-2,3,4,5-tetrahydrodipicolinate. 2,3,4,5-Tetrahydrodipicolinate + NAD+ + H2O <=> (2S,4S)-4-Hydroxy-2,3,4,5-tetrahydrodipicolinate + NADH + H+ (R04198, EC 1.17.1.8). Catalysed by 4-hydroxy-tetrahydrodipicolinate reductase: dapB (APJL_0680).
- 2,3,4,5-Tetrahydrodipicolinate <=> (2S,4S)-4-Hydroxy-2,3,4,5-tetrahydrodipicolinate. 2,3,4,5-Tetrahydrodipicolinate + NADP+ + H2O <=> (2S,4S)-4-Hydroxy-2,3,4,5-tetrahydrodipicolinate + NADPH + H+ (R04199, EC 1.17.1.8). Catalysed by 4-hydroxy-tetrahydrodipicolinate reductase: dapB.
- 2,3,4,5-Tetrahydrodipicolinate <=> N-Succinyl-2-L-amino-6-oxoheptanedioate. Succinyl-CoA + 2,3,4,5-Tetrahydrodipicolinate + H2O <=> CoA + N-Succinyl-2-L-amino-6-oxoheptanedioate (R04365, EC 2.3.1.117). Catalysed by 2,3,4,5-tetrahydropyridine-2,6-dicarboxylate N-succinyltransferase: dapD (APJL_1904).
- N-Succinyl-LL-2,6-diaminoheptanedioate <=> N-Succinyl-2-L-amino-6-oxoheptanedioate. N-Succinyl-LL-2,6-diaminoheptanedioate + 2-Oxoglutarate <=> N-Succinyl-2-L-amino-6-oxoheptanedioate + L-Glutamate (R04475, EC 2.6.1.17). Catalysed by acetylornithine/N-succinyldiaminopimelate aminotransferase: argD2 (APJL_0249).
- Chloroacetaldehyde <=> Chloroacetic acid. Chloroacetaldehyde + NAD+ + H2O <=> Chloroacetic acid + NADH + H+ (R05286, EC 1.2.1.3). Catalysed by aldehyde dehydrogenase (NAD+): aldA.
- trans-3-Chloro-2-propene-1-ol <=> trans-3-Chloroallyl aldehyde. trans-3-Chloro-2-propene-1-ol + NAD+ <=> trans-3-Chloroallyl aldehyde + NADH + H+ (R05233, EC 1.1.1.1). Catalysed by S-(hydroxymethyl)glutathione dehydrogenase / alcohol dehydrogenase: adh1; acetaldehyde dehydrogenase / alcohol dehydrogenase: adh2; alcohol dehydrogenase, propanol-preferring: adh3.
- trans-3-Chloroallyl aldehyde <=> trans-3-Chloroacrylic acid. trans-3-Chloroallyl aldehyde + H2O <=> trans-3-Chloroacrylic acid + 2 H+ (R05237, EC 1.2.1.3). Catalysed by aldehyde dehydrogenase (NAD+): aldA.
- cis-3-Chloro-2-propene-1-ol <=> cis-3-Chloroallyl aldehyde. cis-3-Chloro-2-propene-1-ol + NAD+ <=> cis-3-Chloroallyl aldehyde + NADH + H+ (R05234, EC 1.1.1.1). Catalysed by S-(hydroxymethyl)glutathione dehydrogenase / alcohol dehydrogenase: adh1; acetaldehyde dehydrogenase / alcohol dehydrogenase: adh2; alcohol dehydrogenase, propanol-preferring: adh3.
- cis-3-Chloroallyl aldehyde <=> cis-3-Chloroacrylic acid. cis-3-Chloroallyl aldehyde + H2O <=> cis-3-Chloroacrylic acid + 2 H+ (R05238, EC 1.2.1.3). Catalysed by aldehyde dehydrogenase (NAD+): aldA.
- Benzoylacetyl-CoA <=> Benzoyl-CoA. Benzoylacetyl-CoA + CoA <=> Benzoyl-CoA + Acetyl-CoA (R05506, EC 2.3.1.16). Catalysed by acetyl-CoA acyltransferase: fadI.
- 1-Hydroxymethylnaphthalene <=> 1-Naphthaldehyde. 1-Hydroxymethylnaphthalene + NAD+ <=> 1-Naphthaldehyde + NADH + H+ (R06917, EC 1.1.1.1). Catalysed by S-(hydroxymethyl)glutathione dehydrogenase / alcohol dehydrogenase: adh1; acetaldehyde dehydrogenase / alcohol dehydrogenase: adh2; alcohol dehydrogenase, propanol-preferring: adh3.
- (2-Naphthyl)methanol <=> 2-Naphthaldehyde. (2-Naphthyl)methanol + NAD+ <=> 2-Naphthaldehyde + NADH + H+ (R06927, EC 1.1.1.1). Catalysed by S-(hydroxymethyl)glutathione dehydrogenase / alcohol dehydrogenase: adh1; acetaldehyde dehydrogenase / alcohol dehydrogenase: adh2; alcohol dehydrogenase, propanol-preferring: adh3.
- 2,4-Diamino-6-nitrotoluene <=> 2,4-Diamino-6-hydroxylaminotoluene (R08034, EC 1.12.99.6). Catalysed by hydrogenase large subunit: hyaB (APJL_1352); hydrogenase small subunit: hyaA (APJL_1349).
- 3,24-Dioxocholest-4-en-26-oyl-CoA <=> 3-Oxochol-4-en-24-oyl-CoA. 3,24-Dioxocholest-4-en-26-oyl-CoA + CoA <=> 3-Oxochol-4-en-24-oyl-CoA + Propanoyl-CoA (R13467, EC 2.3.1.16). Catalysed by acetyl-CoA acyltransferase: fadI.
- 3,22-Dioxochol-4-en-24-oyl-CoA <=> 3-Oxopregnene-20-carboxyl-CoA. 3,22-Dioxochol-4-en-24-oyl-CoA + CoA <=> 3-Oxopregnene-20-carboxyl-CoA + Acetyl-CoA (R13471, EC 2.3.1.16). Catalysed by acetyl-CoA acyltransferase: fadI.
- 3-[(3aS,4S,5R,7aS)-5-Hydroxy-7a-methyl-1-oxooctahydro-1H-inden-4-yl]-3-oxopropanoyl-CoA <=> (3aS,4S,5R,7aS)-5-Hydroxy-7a-methyl-1-oxooctahydro-1H-indene-4-carboxyl-CoA + Acetyl-CoA. 3-[(3aS,4S,5R,7aS)-5-Hydroxy-7a-methyl-1-oxooctahydro-1H-inden-4-yl]-3-oxopropanoyl-CoA + CoA <=> (3aS,4S,5R,7aS)-5-Hydroxy-7a-methyl-1-oxooctahydro-1H-indene-4-carboxyl-CoA + Acetyl-CoA (R13479, EC 2.3.1.16). Catalysed by acetyl-CoA acyltransferase: fadI.
- 9-Carboxy-6-methyl-3,7-dioxononanoyl-CoA <=> 7-Carboxy-4-methyl-5-oxoheptanoyl-CoA. 9-Carboxy-6-methyl-3,7-dioxononanoyl-CoA + CoA <=> 7-Carboxy-4-methyl-5-oxoheptanoyl-CoA + Acetyl-CoA (R13483, EC 2.3.1.16). Catalysed by acetyl-CoA acyltransferase: fadI.

Other genes on the map:
- fucU (APJL_1718): fucose operon FucU protein [K02431; EC 5.1.3.29]
- torC2 (APJL_1835): cytochrome c-type protein [K03532]
- torD (APJL_1833): trimethylamine-n-oxide oxidoreductase [K03533]
- fdx2 (APJL_0934): ferredoxin [K04755]
- torY (APJL_0687): cytochrome c-type protein TorY [K07821]

Modules complete in this genome:
- Pentose phosphate pathway (Pentose phosphate cycle) (M00004)
- Pentose phosphate pathway, oxidative phase, glucose-6P => ribulose-5P (M00006)
- Pentose phosphate pathway, non-oxidative phase, fructose-6P => ribose-5P (M00007)
- Ascorbate degradation, ascorbate => D-xylulose-5P (M00550)
- Phosphate acetyltransferase-acetate kinase pathway, acetyl-CoA => acetate (M00579)
- CAM (Crassulacean acid metabolism), dark (M00168)

Related pathways:
- Glycolysis / Gluconeogenesis; Citrate cycle (TCA cycle); Pentose phosphate pathway; Fructose and mannose metabolism; Ascorbate and aldarate metabolism; Purine metabolism; Glycine, serine and threonine metabolism; Lysine biosynthesis; Lysine degradation; Tyrosine metabolism; Phenylalanine metabolism; Benzoate degradation; Inositol phosphate metabolism; Pyruvate metabolism; Chloroalkane and chloroalkene degradation; Naphthalene degradation; Aminobenzoate degradation; Glyoxylate and dicarboxylate metabolism; Methane metabolism; Vitamin B6 metabolism; Nicotinate and nicotinamide metabolism; Pinene, camphor and geraniol degradation; Nitrogen metabolism; Sulfur metabolism; Caprolactam degradation
